Nucleotide metabolism - Salinimonas sediminis
KEGG pathway salm01232
Organism: Salinimonas sediminis (Prokaryotes > Bacteria > other Gammaproteobacteria > Salinimonas)
Derived from the reference map by orthology, which does not show that the pathway is active here.
Class: Pathway map

[Deoxyribonucleotide biosynthesis, ADP/GDP/CDP/UDP => dATP/dGTP/dCTP/dUTP (module M00053, complete in this genome)]
Step 1: ADP => dADP. dADP + Thioredoxin disulfide + H2O <=> Thioredoxin + ADP (R02017, EC 1.17.4.1). Catalysed by ribonucleoside-diphosphate reductase alpha chain: D0Y50_10745; ribonucleoside-diphosphate reductase beta chain: D0Y50_10750.
Step 2: dADP <=> dATP. ATP + dADP <=> ADP + dATP (R01137, EC 2.7.4.6). Catalysed by nucleoside-diphosphate kinase: D0Y50_13525.
Step 3: New starting compound: GDP => dGDP. dGDP + Thioredoxin disulfide + H2O <=> GDP + Thioredoxin (R02019, EC 1.17.4.1). Catalysed by ribonucleoside-diphosphate reductase alpha chain: D0Y50_10745; ribonucleoside-diphosphate reductase beta chain: D0Y50_10750.
Step 4: dGDP <=> dGTP. ATP + dGDP <=> ADP + dGTP (R01857, EC 2.7.4.6). Catalysed by nucleoside-diphosphate kinase: D0Y50_13525.
Step 5: New starting compound: CDP => dCDP. dCDP + Thioredoxin disulfide + H2O <=> Thioredoxin + CDP (R02024, EC 1.17.4.1). Catalysed by ribonucleoside-diphosphate reductase alpha chain: D0Y50_10745; ribonucleoside-diphosphate reductase beta chain: D0Y50_10750.
Step 6: dCDP <=> dCTP. ATP + dCDP <=> ADP + dCTP (R02326, EC 2.7.4.6). Catalysed by nucleoside-diphosphate kinase: D0Y50_13525.
Step 7: New starting compound: UDP <=> dUDP. dUDP + Thioredoxin disulfide + H2O <=> Thioredoxin + UDP (R02018, EC 1.17.4.1). Catalysed by ribonucleoside-diphosphate reductase alpha chain: D0Y50_10745; ribonucleoside-diphosphate reductase beta chain: D0Y50_10750.
Step 8: dUDP <=> dUTP. ATP + dUDP <=> ADP + dUTP (R02331, EC 2.7.4.6). Catalysed by nucleoside-diphosphate kinase: D0Y50_13525.

[Guanine ribonucleotide biosynthesis, IMP => GDP,GTP (module M00050, complete in this genome)]
Step 1: IMP => Xanthosine 5'-phosphate. IMP + NAD+ + H2O <=> Xanthosine 5'-phosphate + NADH + H+ (R01130, EC 1.1.1.205). Catalysed by IMP dehydrogenase: D0Y50_13470.
Step 2: Xanthosine 5'-phosphate => GMP. ATP + Xanthosine 5'-phosphate + Ammonia <=> AMP + Diphosphate + GMP (R01230, EC 6.3.5.2). Catalysed by GMP synthase (glutamine-hydrolysing): D0Y50_13465. Alternatively: ATP + Xanthosine 5'-phosphate + L-Glutamine + H2O <=> AMP + Diphosphate + GMP + L-Glutamate (R01231, EC 6.3.5.2). Catalysed by GMP synthase (glutamine-hydrolysing): D0Y50_13465.
Step 3: GMP <=> GDP. ATP + GMP <=> ADP + GDP (R00332, EC 2.7.4.8). Catalysed by guanylate kinase: D0Y50_18645.
Step 4: GDP <=> GTP. ATP + GDP <=> ADP + GTP (R00330, EC 2.7.4.6). Catalysed by nucleoside-diphosphate kinase: D0Y50_13525.

[Pyrimidine ribonucleotide biosynthesis, UMP => UDP/UTP,CDP/CTP (module M00052, complete in this genome)]
Step 1: UMP <=> UDP. ATP + UMP <=> ADP + UDP (R00158, EC 2.7.4.22). Catalysed by uridylate kinase: D0Y50_04365.
Step 2: UDP <=> UTP. ATP + UDP <=> ADP + UTP (R00156, EC 2.7.4.6). Catalysed by nucleoside-diphosphate kinase: D0Y50_13525.
Step 3: UTP => CTP. ATP + UTP + Ammonia <=> ADP + Orthophosphate + CTP (R00571, EC 6.3.4.2). Catalysed by CTP synthase: D0Y50_03995. Alternatively: ATP + UTP + L-Glutamine + H2O <=> ADP + Orthophosphate + CTP + L-Glutamate (R00573, EC 6.3.4.2). Catalysed by CTP synthase: D0Y50_03995.
Step 4: CTP <=> CDP. ATP + CDP <=> ADP + CTP (R00570, EC 2.7.4.6). Catalysed by nucleoside-diphosphate kinase: D0Y50_13525.

[Adenine ribonucleotide degradation, AMP => Urate (module M00958, complete in this genome)]
Step 1: AMP => IMP. Reaction R00181. No gene is listed for this step.
Step 2: IMP => Inosine. IMP + H2O <=> Inosine + Orthophosphate (R01126, EC 3.1.3.5, 3.1.3.-). Catalysed by 5'/3'-nucleotidase: surE (D0Y50_02365); GMP/IMP 5'-nucleotidase: D0Y50_00655.
Step 3: From the substrate of step 1: AMP => Adenosine. AMP + H2O <=> Adenosine + Orthophosphate (R00183, EC 3.1.3.5). Catalysed by 5'/3'-nucleotidase: surE.
Step 4: Adenosine => Inosine. Adenosine + H2O <=> Inosine + Ammonia (R01560, EC 3.5.4.4). Catalysed by adenosine deaminase: D0Y50_07300; purine-nucleoside/S-methyl-5'-thioadenosine phosphorylase / adenosine deaminase: pgeF (D0Y50_12910).
Step 5: Inosine <=> Hypoxanthine. Inosine + Orthophosphate <=> Hypoxanthine + alpha-D-Ribose 1-phosphate (R01863, EC 2.4.2.1). Catalysed by purine-nucleoside/S-methyl-5'-thioadenosine phosphorylase / adenosine deaminase: pgeF; purine/pyrimidine-nucleoside phosphorylase: D0Y50_12620.
Step 6: Hypoxanthine => Xanthine. Hypoxanthine + NAD+ + H2O <=> Xanthine + NADH + H+ (R01768, EC 1.17.1.4). Catalysed by xanthine dehydrogenase YagR molybdenum-binding subunit: D0Y50_00950; xanthine dehydrogenase YagS FAD-binding subunit: D0Y50_00955; xanthine dehydrogenase small subunit: xdhA (D0Y50_07205); xanthine dehydrogenase large subunit: xdhB (D0Y50_07200); xanthine dehydrogenase YagT iron-sulfur-binding subunit: D0Y50_00960.
Step 7: Xanthine => Urate. Xanthine + NAD+ + H2O <=> Urate + NADH + H+ (R02103, EC 1.17.1.4). Catalysed by xanthine dehydrogenase YagR molybdenum-binding subunit: D0Y50_00950; xanthine dehydrogenase YagS FAD-binding subunit: D0Y50_00955; xanthine dehydrogenase small subunit: xdhA; xanthine dehydrogenase large subunit: xdhB; xanthine dehydrogenase YagT iron-sulfur-binding subunit: D0Y50_00960.

[Adenine ribonucleotide biosynthesis, IMP => ADP,ATP (module M00049, complete in this genome)]
Step 1: IMP => N6-(1,2-Dicarboxyethyl)-AMP. GTP + IMP + L-Aspartate <=> GDP + Orthophosphate + N6-(1,2-Dicarboxyethyl)-AMP (R01135, EC 6.3.4.4). Catalysed by adenylosuccinate synthase: D0Y50_02090.
Step 2: N6-(1,2-Dicarboxyethyl)-AMP => AMP. N6-(1,2-Dicarboxyethyl)-AMP <=> Fumarate + AMP (R01083, EC 4.3.2.2). Catalysed by adenylosuccinate lyase: D0Y50_11075.
Step 3: AMP <=> ADP. ATP + AMP <=> 2 ADP (R00127, EC 2.7.4.3). Catalysed by adenylate kinase: D0Y50_12650.
Step 4: ADP <=> ATP. ATP + NDP <=> ADP + Nucleoside triphosphate (R00331, EC 2.7.4.6). Catalysed by nucleoside-diphosphate kinase: D0Y50_13525.

[Guanine ribonucleotide degradation, GMP => Urate (module M00959, complete in this genome)]
Step 1: GMP => Guanosine. GMP + H2O <=> Guanosine + Orthophosphate (R01227, EC 3.1.3.5, 3.1.3.-). Catalysed by 5'/3'-nucleotidase: surE; GMP/IMP 5'-nucleotidase: D0Y50_00655.
Step 2: Guanosine <=> Guanine. Guanosine + Orthophosphate <=> Guanine + alpha-D-Ribose 1-phosphate (R02147, EC 2.4.2.1). Catalysed by purine-nucleoside/S-methyl-5'-thioadenosine phosphorylase / adenosine deaminase: pgeF; purine/pyrimidine-nucleoside phosphorylase: D0Y50_12620.
Step 3: Guanine => Xanthine. Guanine + H2O <=> Xanthine + Ammonia (R01676, EC 3.5.4.3). Catalysed by guanine deaminase: guaD (D0Y50_07180).
Step 4: Xanthine => Urate. Reaction R02103 (D0Y50_00950, D0Y50_00955, xdhA, xdhB, D0Y50_00960), as in step 7 of module M00958.

[Pyrimidine deoxyribonucleotide biosynthesis, UDP => dTTP (module M00938, partly present)]
Step 1: UDP <=> dUDP. Reaction R02018 (D0Y50_10745, D0Y50_10750), as in step 7 of module M00053.
Step 2: dUDP <=> dUTP. Reaction R02331 (D0Y50_13525), as in step 8 of module M00053.
Step 3: dUTP => dUMP. Reaction R02100. No gene is listed for this step.
Step 4: dUMP => dTMP. dUMP + 5,10-Methylenetetrahydrofolate <=> Dihydrofolate + dTMP (R02101, EC 2.1.1.45). Catalysed by thymidylate synthase: D0Y50_02445.
Step 5: dTMP => dTDP. ATP + dTMP <=> ADP + dTDP (R02094, EC 2.7.4.9). Catalysed by dTMP kinase: D0Y50_07970.
Step 6: dTDP <=> dTTP. ATP + dTDP <=> ADP + dTTP (R02093, EC 2.7.4.6). Catalysed by nucleoside-diphosphate kinase: D0Y50_13525.

[Further reactions]
- AMP => Adenine. AMP + H2O <=> Adenine + D-Ribose 5-phosphate (R00182, EC 3.2.2.4). Catalysed by pyrimidine/purine-5'-nucleotide nucleosidase: D0Y50_04275.
- Adenine <=> AMP. AMP + Diphosphate <=> Adenine + 5-Phospho-alpha-D-ribose 1-diphosphate (R00190, EC 2.4.2.7). Catalysed by adenine phosphoribosyltransferase: D0Y50_12695.
- Adenine => Hypoxanthine. Adenine + H2O <=> Hypoxanthine + Ammonia (R01244, EC 3.5.4.2). Catalysed by adenine deaminase: D0Y50_07240.
- Hypoxanthine => IMP. IMP + Diphosphate <=> Hypoxanthine + 5-Phospho-alpha-D-ribose 1-diphosphate (R01132, EC 2.4.2.8). Catalysed by hypoxanthine phosphoribosyltransferase: D0Y50_05995.
- dGTP => Deoxyguanosine. dGTP + H2O <=> Deoxyguanosine + Triphosphate (R01856, EC 3.1.5.1). Catalysed by dGTPase: D0Y50_08290.
- dGMP => Deoxyguanosine. dGMP + H2O <=> Deoxyguanosine + Orthophosphate (R01968, EC 3.1.3.5, 3.1.3.89). Catalysed by 5'/3'-nucleotidase: surE; 5'-deoxynucleotidase: D0Y50_08295.
- Guanine => GMP. GMP + Diphosphate <=> Guanine + 5-Phospho-alpha-D-ribose 1-diphosphate (R01229, EC 2.4.2.8). Catalysed by hypoxanthine phosphoribosyltransferase: D0Y50_05995.
- dGMP <=> dGDP. ATP + dGMP <=> ADP + dGDP (R02090, EC 2.7.4.8). Catalysed by guanylate kinase: D0Y50_18645.
- CMP => Cytosine. CMP + H2O <=> Cytosine + D-Ribose 5-phosphate (R00510, EC 3.2.2.10). Catalysed by pyrimidine/purine-5'-nucleotide nucleosidase: D0Y50_04275.
- Uracil => UMP. UMP + Diphosphate <=> Uracil + 5-Phospho-alpha-D-ribose 1-diphosphate (R00966, EC 2.4.2.9). Catalysed by uracil phosphoribosyltransferase: D0Y50_14085.
- UMP => Uridine. UMP + H2O <=> Uridine + Orthophosphate (R00963, EC 3.1.3.5). Catalysed by 5'/3'-nucleotidase: surE.
- Uridine => UMP. ATP + Uridine <=> ADP + UMP (R00964, EC 2.7.1.48). Catalysed by uridine kinase: D0Y50_16360.
- UMP => Uracil. UMP + H2O <=> Uracil + D-Ribose 5-phosphate (R12955, EC 3.2.2.10). Catalysed by pyrimidine/purine-5'-nucleotide nucleosidase: D0Y50_04275.
- Uridine => UMP. GTP + Uridine <=> GDP + UMP (R00968, EC 2.7.1.48). Catalysed by uridine kinase: D0Y50_16360.
- Uridine <=> Uracil. Uridine + Orthophosphate <=> Uracil + alpha-D-Ribose 1-phosphate (R01876, EC 2.4.2.2). Catalysed by purine/pyrimidine-nucleoside phosphorylase: D0Y50_12620.
- CMP => Cytidine. CMP + H2O <=> Cytidine + Orthophosphate (R00511, EC 3.1.3.5). Catalysed by 5'/3'-nucleotidase: surE.
- Cytidine => CMP. ATP + Cytidine <=> ADP + CMP (R00513, EC 2.7.1.48). Catalysed by uridine kinase: D0Y50_16360.
- CMP <=> CDP. ATP + CMP <=> ADP + CDP (R00512, EC 2.7.4.25). Catalysed by CMP/dCMP kinase: D0Y50_10720.
- Cytidine => CMP. GTP + Cytidine <=> GDP + CMP (R00517, EC 2.7.1.48). Catalysed by uridine kinase: D0Y50_16360.
- Cytidine => Uridine. Cytidine + H2O <=> Uridine + Ammonia (R01878, EC 3.5.4.5). Catalysed by cytidine deaminase: cdd (D0Y50_08810).
- Cytidine <=> Cytosine. Cytidine + Orthophosphate <=> Cytosine + alpha-D-Ribose 1-phosphate (R02296, EC 2.4.2.2). Catalysed by purine/pyrimidine-nucleoside phosphorylase: D0Y50_12620.
- dUMP => dUDP. ATP + dUMP <=> ADP + dUDP (R02098, EC 2.7.4.9). Catalysed by dTMP kinase: D0Y50_07970.
- dUMP => Deoxyuridine. dUMP + H2O <=> Deoxyuridine + Orthophosphate (R02102, EC 3.1.3.5, 3.1.3.89). Catalysed by 5'/3'-nucleotidase: surE; 5'-deoxynucleotidase: D0Y50_08295.
- Deoxyuridine => dUMP. ATP + Deoxyuridine <=> ADP + dUMP (R02099, EC 2.7.1.21). Catalysed by thymidine kinase: D0Y50_14060.
- dCMP => Deoxycytidine. dCMP + H2O <=> Deoxycytidine + Orthophosphate (R01664, EC 3.1.3.5, 3.1.3.89). Catalysed by 5'/3'-nucleotidase: surE; 5'-deoxynucleotidase: D0Y50_08295.
- dCMP <=> dCDP. ATP + dCMP <=> ADP + dCDP (R01665, EC 2.7.4.25). Catalysed by CMP/dCMP kinase: D0Y50_10720.
- Deoxycytidine => Deoxyuridine. Deoxycytidine + H2O <=> Deoxyuridine + Ammonia (R02485, EC 3.5.4.5). Catalysed by cytidine deaminase: cdd.
- dCTP => dUTP. dCTP + H2O <=> dUTP + Ammonia (R02325, EC 3.5.4.13). Catalysed by dCTP deaminase: D0Y50_12165.
- dTMP => Thymidine. dTMP + H2O <=> Thymidine + Orthophosphate (R01569, EC 3.1.3.5, 3.1.3.89). Catalysed by 5'/3'-nucleotidase: surE; 5'-deoxynucleotidase: D0Y50_08295.
- Thymidine => dTMP. ATP + Thymidine <=> ADP + dTMP (R01567, EC 2.7.1.21). Catalysed by thymidine kinase: D0Y50_14060.
- dTMP => Thymine. dTMP + H2O <=> Thymine + 2-Deoxy-D-ribose 1-phosphate (R12956, EC 3.2.2.10). Catalysed by pyrimidine/purine-5'-nucleotide nucleosidase: D0Y50_04275.
- Thymidine <=> Thymine. Thymidine + Orthophosphate <=> Thymine + 2-Deoxy-D-ribose 1-phosphate (R01570, EC 2.4.2.2). Catalysed by purine/pyrimidine-nucleoside phosphorylase: D0Y50_12620.
- dTTP => dTMP. dTTP + H2O <=> dTMP + Diphosphate (R11323, EC 3.6.1.9, 3.6.1.-). Catalysed by nucleoside triphosphate diphosphatase: D0Y50_03155; nucleoside triphosphate pyrophosphatase: D0Y50_18175.
- Adenosine <=> Adenine. Adenosine + Orthophosphate <=> Adenine + alpha-D-Ribose 1-phosphate (R01561, EC 2.4.2.1). Catalysed by purine-nucleoside/S-methyl-5'-thioadenosine phosphorylase / adenosine deaminase: pgeF; purine/pyrimidine-nucleoside phosphorylase: D0Y50_12620.
- Xanthine => Xanthosine 5'-phosphate. Xanthosine 5'-phosphate + Diphosphate <=> Xanthine + 5-Phospho-alpha-D-ribose 1-diphosphate (R02142, EC 2.4.2.8). Catalysed by hypoxanthine phosphoribosyltransferase: D0Y50_05995.
- Xanthosine 5'-phosphate => Xanthosine. Xanthosine 5'-phosphate + H2O <=> Xanthosine + Orthophosphate (R02719, EC 3.1.3.5). Catalysed by 5'/3'-nucleotidase: surE.
- Xanthosine <=> Xanthine. Xanthosine + Orthophosphate <=> Xanthine + alpha-D-Ribose 1-phosphate (R02297, EC 2.4.2.1). Catalysed by purine/pyrimidine-nucleoside phosphorylase: D0Y50_12620.
- ATP => AMP. ATP + H2O <=> AMP + Diphosphate (R00087, EC 3.6.1.9). Catalysed by nucleoside triphosphate diphosphatase: D0Y50_03155.
- GTP => GMP. GTP + H2O <=> GMP + Diphosphate (R00426, EC 3.6.1.9). Catalysed by nucleoside triphosphate diphosphatase: D0Y50_03155.
- UTP => UMP. UTP + H2O <=> UMP + Diphosphate (R00662, EC 3.6.1.9, 3.6.1.-). Catalysed by nucleoside triphosphate diphosphatase: D0Y50_03155; nucleoside triphosphate pyrophosphatase: D0Y50_18175.
- CTP => CMP. CTP + H2O <=> CMP + Diphosphate (R00515, EC 3.6.1.9, 3.6.1.-). Catalysed by nucleoside triphosphate diphosphatase: D0Y50_03155; nucleoside triphosphate pyrophosphatase: D0Y50_18175.
- XTP => Xanthosine 5'-phosphate. XTP + H2O <=> Xanthosine 5'-phosphate + Diphosphate (R02720, EC 3.6.1.66). Catalysed by XTP/dITP diphosphohydrolase: rdgB (D0Y50_03935).
- dIDP <=> dITP. ATP + dIDP <=> ADP + dITP (R03530, EC 2.7.4.6). Catalysed by nucleoside-diphosphate kinase: D0Y50_13525.
- dITP => 2'-Deoxyinosine 5'-phosphate. dITP + H2O <=> 2'-Deoxyinosine 5'-phosphate + Diphosphate (R03531, EC 3.6.1.66). Catalysed by XTP/dITP diphosphohydrolase: rdgB.
- 2'-Deoxyinosine 5'-phosphate => Deoxyinosine. 2'-Deoxyinosine 5'-phosphate + H2O <=> Deoxyinosine + Orthophosphate (R12958, EC 3.1.3.5, 3.1.3.89). Catalysed by 5'/3'-nucleotidase: surE; 5'-deoxynucleotidase: D0Y50_08295.
- XTP => XDP. XTP + H2O <=> XDP + Orthophosphate (R12589, EC 3.6.1.73). Catalysed by inosine/xanthosine triphosphatase: D0Y50_00660.
- ITP => IDP. ITP + H2O <=> IDP + Orthophosphate (R00719, EC 3.6.1.73). Catalysed by inosine/xanthosine triphosphatase: D0Y50_00660.
- IDP <=> ITP. ATP + IDP <=> ADP + ITP (R00722, EC 2.7.4.6). Catalysed by nucleoside-diphosphate kinase: D0Y50_13525.
- dAMP <=> dADP. ATP + dAMP <=> ADP + dADP (R01547, EC 2.7.4.3). Catalysed by adenylate kinase: D0Y50_12650.
- dAMP => Deoxyadenosine. dAMP + H2O <=> Deoxyadenosine + Orthophosphate (R02088, EC 3.1.3.5, 3.1.3.89). Catalysed by 5'/3'-nucleotidase: surE; 5'-deoxynucleotidase: D0Y50_08295.
- Deoxyadenosine => Deoxyinosine. Deoxyadenosine + H2O <=> Deoxyinosine + Ammonia (R02556, EC 3.5.4.4). Catalysed by adenosine deaminase: D0Y50_07300.

[Modules complete in this genome]
- Adenine ribonucleotide biosynthesis, IMP => ADP,ATP (M00049)
- Guanine ribonucleotide biosynthesis, IMP => GDP,GTP (M00050)
- Pyrimidine ribonucleotide biosynthesis, UMP => UDP/UTP,CDP/CTP (M00052)
- Deoxyribonucleotide biosynthesis, ADP/GDP/CDP/UDP => dATP/dGTP/dCTP/dUTP (M00053)
- Guanine ribonucleotide degradation, GMP => Urate (M00959)
- Adenine ribonucleotide degradation, AMP => Urate (M00958)
